Transport in Cedecea neteri
Subsystem of KBase model GCF_000757825.1, a genome-scale metabolic model of Cedecea neteri. It holds 94 reactions and 120 genes.
The model file names no subsystems; reactions are grouped by the subsystem or pathway that their identifiers have in BiGG, VMH, KEGG or MetaCyc, so a group may be only a fragment of its pathway.

- H+ [extracellular space] + Adenosine [extracellular space] ⇌ H+ [cytosol] + Adenosine [cytosol]. ADNt2r, encoded by JT31_RS20920.
- H+ [extracellular space] + Fumarate [extracellular space] ⇌ H+ [cytosol] + Fumarate [cytosol]. Transport of dicarboxylates, extracellular (EC 2.A.56.-.-), encoded by JT31_RS06440.
- Succinate [extracellular space] + H+ [extracellular space] ⇌ Succinate [cytosol] + H+ [cytosol]. Transport of succinate, extracellular (EC 2.A.56.-.-), encoded by JT31_RS06440.
- H2O [cytosol] + ATP [cytosol] + L-methionine R-oxide [extracellular space] → ADP [cytosol] + Phosphate [cytosol] + H+ [cytosol] + L-methionine R-oxide [cytosol]. L-methionine R-oxide transport via ABC system, encoded by JT31_RS17990 and JT31_RS08085 and JT31_RS02570 and JT31_RS02565 and JT31_RS01170 and JT31_RS17750 and JT31_RS17760 and JT31_RS17980 and JT31_RS08090.
- H2O [cytosol] + ATP [cytosol] + Pb [cytosol] → ADP [cytosol] + Phosphate [cytosol] + H+ [cytosol] + Pb [extracellular space]. Lead (Pb+2) ABC transporter, encoded by JT31_RS13310 and JT31_RS17915.
- Glycine [extracellular space] + H+ [extracellular space] ⇌ Glycine [cytosol] + H+ [cytosol]. glycine transport in/out via proton symport (EC 2.A.3.1.-), encoded by JT31_RS09735 or JT31_RS08890.
- H2O [cytosol] + ATP [cytosol] + L-alanylglycine [extracellular space] → ADP [cytosol] + Phosphate [cytosol] + H+ [cytosol] + L-alanylglycine [cytosol]. oligopeptide-transporting ATPase (EC 3.6.3.23, 3.A.1.5.-), encoded by (JT31_RS07630 and JT31_RS22540 and JT31_RS20965) or (JT31_RS07620 and JT31_RS19405 and JT31_RS20955 and JT31_RS22530) or (JT31_RS22535 and JT31_RS20960 and JT31_RS07625) or (JT31_RS12575 and JT31_RS09465 and JT31_RS19670 and JT31_RS01465 and JT31_RS02740 and JT31_RS00760) or (JT31_RS04725 and JT31_RS07185 and JT31_RS07610 and JT31_RS20945 and JT31_RS22520).
- H+ [extracellular space] + Deoxyuridine [extracellular space] ⇌ H+ [cytosol] + Deoxyuridine [cytosol]. deoxyuridine transport in via proton symport, encoded by JT31_RS20920.
- H2O [cytosol] + ATP [cytosol] + ala-L-Thr-L [extracellular space] → ADP [cytosol] + Phosphate [cytosol] + H+ [cytosol] + ala-L-Thr-L [cytosol]. Dipeptide transport via ABC system (ala-thr) (EC 3.A.1.5.-), encoded by (JT31_RS07630 and JT31_RS22540 and JT31_RS20965) or (JT31_RS07620 and JT31_RS19405 and JT31_RS20955 and JT31_RS22530) or (JT31_RS07625 and JT31_RS20960 and JT31_RS22535) or (JT31_RS12575 and JT31_RS09465 and JT31_RS19670 and JT31_RS01465 and JT31_RS02740 and JT31_RS00760) or (JT31_RS04725 and JT31_RS07185 and JT31_RS07610 and JT31_RS20945 and JT31_RS22520).
- PPi [cytosol] + H+ [cytosol] → PPi [extracellular space] + H+ [extracellular space]. phosphate ABC transporter permease protein, encoded by JT31_RS13220.
- H+ [extracellular space] + Putrescine [extracellular space] → H+ [cytosol] + Putrescine [cytosol]. Transport of putrescine, extracellular, encoded by JT31_RS06140.
- H2O [cytosol] + ATP [cytosol] + ala-L-glu-L [extracellular space] → ADP [cytosol] + Phosphate [cytosol] + H+ [cytosol] + ala-L-glu-L [cytosol]. Dipeptide transport via ABC system (ala-glu) (EC 3.A.1.5.-), encoded by (JT31_RS07630 and JT31_RS22540 and JT31_RS20965) or (JT31_RS07620 and JT31_RS19405 and JT31_RS20955 and JT31_RS22530) or (JT31_RS22535 and JT31_RS20960 and JT31_RS07625) or (JT31_RS12575 and JT31_RS09465 and JT31_RS19670 and JT31_RS01465 and JT31_RS02740 and JT31_RS00760) or (JT31_RS04725 and JT31_RS07185 and JT31_RS07610 and JT31_RS20945 and JT31_RS22520).
- Phosphoenolpyruvate [cytosol] + Salicin [extracellular space] ⇌ Pyruvate [cytosol] + Salicin-6P [cytosol]. salicin transport via PEP:Pyr PTS, encoded by JT31_RS05715 and JT31_RS13325 and JT31_RS19700 and JT31_RS17730 and JT31_RS18280.
- H+ [extracellular space] + Inosine [extracellular space] ⇌ H+ [cytosol] + Inosine [cytosol]. INSt2r, encoded by JT31_RS20920.
- H+ [extracellular space] + Cytidine [extracellular space] ⇌ H+ [cytosol] + Cytidine [cytosol]. Transport of cytidine, extracellular, encoded by JT31_RS20920.
- H+ [extracellular space] + Glycerol-3-phosphate [extracellular space] ⇌ H+ [cytosol] + Glycerol-3-phosphate [cytosol]. glycerol-3-phosphate transport in via proton symport, encoded by JT31_RS19260.
- H+ [extracellular space] + Thymidine [extracellular space] ⇌ H+ [cytosol] + Thymidine [cytosol]. Transport of thymidine, extracellular, encoded by JT31_RS20920.
- H+ [extracellular space] + L-Leucine [extracellular space] ⇌ H+ [cytosol] + L-Leucine [cytosol]. Branched chain amino acid:H+ symporter (Leucine), encoded by JT31_RS07430.
- H2O [cytosol] + ATP [cytosol] + Cys-Gly [extracellular space] → ADP [cytosol] + Phosphate [cytosol] + H+ [cytosol] + Cys-Gly [cytosol]. oligopeptide-transporting ATPase (EC 3.6.3.23, 3.A.1.5.-), encoded by (JT31_RS07630 and JT31_RS22540 and JT31_RS20965) or (JT31_RS07620 and JT31_RS19405 and JT31_RS20955 and JT31_RS22530) or (JT31_RS22535 and JT31_RS20960 and JT31_RS07625) or (JT31_RS12575 and JT31_RS09465 and JT31_RS19670 and JT31_RS01465 and JT31_RS02740 and JT31_RS00760) or (JT31_RS04725 and JT31_RS07185 and JT31_RS07610 and JT31_RS20945 and JT31_RS22520).
- NH3 [extracellular space] ⇌ NH3 [cytosol]. Ammonia transport via diffusion, encoded by JT31_RS07150.
- H2O [cytosol] + ATP [cytosol] + Ni2+ [extracellular space] → ADP [cytosol] + Phosphate [cytosol] + H+ [cytosol] + Ni2+ [cytosol]. nickel transport via ABC system (EC 3.6.3.24, 7.2.2.i), encoded by JT31_RS12420.
- H2O [cytosol] + ATP [cytosol] + hexanesulfonate [extracellular space] → ADP [cytosol] + Phosphate [cytosol] + H+ [cytosol] + hexanesulfonate [cytosol]. hexanesulfonate transport via ABC system, encoded by JT31_RS04900 and JT31_RS04895 and JT31_RS04885.
- H2O [cytosol] + ATP [cytosol] + Gly-Met [extracellular space] → ADP [cytosol] + Phosphate [cytosol] + H+ [cytosol] + Gly-Met [cytosol]. oligopeptide-transporting ATPase (EC 3.6.3.23, 3.A.1.5.-), encoded by (JT31_RS07630 and JT31_RS22540 and JT31_RS20965) or (JT31_RS07620 and JT31_RS19405 and JT31_RS20955 and JT31_RS22530) or (JT31_RS22535 and JT31_RS20960 and JT31_RS07625) or (JT31_RS12575 and JT31_RS09465 and JT31_RS19670 and JT31_RS01465 and JT31_RS02740 and JT31_RS00760) or (JT31_RS04725 and JT31_RS07185 and JT31_RS07610 and JT31_RS20945 and JT31_RS22520).
- 2 Phosphate [cytosol] + D-glucose-6-phosphate [extracellular space] ⇌ 2 Phosphate [extracellular space] + D-glucose-6-phosphate [cytosol]. Glucose-6-phosphate transport via phosphate antiport, encoded by JT31_RS14840.
- 0.5 O2 [cytosol] + 2.5 H+ [cytosol] + Ubiquinol-8 [cytosol] → H2O [cytosol] + 2.5 H+ [extracellular space] + Ubiquinone-8 [cytosol]. cytochrome oxidase bo3 (ubiquinol-8: 2.5 protons), encoded by JT31_RS07275 or JT31_RS07285 or JT31_RS07290 or JT31_RS07280 or (JT31_RS06010 and JT31_RS06015 and JT31_RS00580 and JT31_RS00575) or JT31_RS06055 or (JT31_RS05110 and JT31_RS05105).
- H+ [extracellular space] + Deoxyadenosine [extracellular space] ⇌ H+ [cytosol] + Deoxyadenosine [cytosol]. Transport of deoxyadenosine, extracellular, encoded by JT31_RS20920.
- H+ [extracellular space] + Palmitate [extracellular space] ⇌ H+ [cytosol] + Palmitate [cytosol]. Hexadecanoate transport via proton symport, encoded by JT31_RS18835.
- H2O [cytosol] + ATP [cytosol] + ala-L-asp-L [extracellular space] → ADP [cytosol] + Phosphate [cytosol] + H+ [cytosol] + ala-L-asp-L [cytosol]. oligopeptide-transporting ATPase (EC 3.6.3.23, 3.A.1.5.-), encoded by (JT31_RS07630 and JT31_RS22540 and JT31_RS20965) or (JT31_RS07620 and JT31_RS19405 and JT31_RS20955 and JT31_RS22530) or (JT31_RS07625 and JT31_RS20960 and JT31_RS22535) or (JT31_RS12575 and JT31_RS09465 and JT31_RS19670 and JT31_RS01465 and JT31_RS02740 and JT31_RS00760) or (JT31_RS04725 and JT31_RS07185 and JT31_RS07610 and JT31_RS20945 and JT31_RS22520).
- H+ [extracellular space] + Deoxycytidine [extracellular space] ⇌ H+ [cytosol] + Deoxycytidine [cytosol]. Transport of deoxycytidine, extracellular, encoded by JT31_RS20920.
- H+ [extracellular space] + L-Isoleucine [extracellular space] ⇌ H+ [cytosol] + L-Isoleucine [cytosol]. Branched chain amino acid:H+ symporter (Isoleucine), encoded by JT31_RS07430.
- H2O [cytosol] + ATP [cytosol] + Gly-Phe [extracellular space] → ADP [cytosol] + Phosphate [cytosol] + H+ [cytosol] + Gly-Phe [cytosol]. Gly-Phe ABC transporters (EC 3.A.1.5.-), encoded by (JT31_RS07630 and JT31_RS22540 and JT31_RS20965) or (JT31_RS07620 and JT31_RS19405 and JT31_RS20955 and JT31_RS22530) or (JT31_RS07625 and JT31_RS20960 and JT31_RS22535) or (JT31_RS12575 and JT31_RS09465 and JT31_RS19670 and JT31_RS01465 and JT31_RS02740 and JT31_RS00760) or (JT31_RS04725 and JT31_RS07185 and JT31_RS07610 and JT31_RS20945 and JT31_RS22520).
- H+ [extracellular space] + D-Serine [extracellular space] ⇌ H+ [cytosol] + D-Serine [cytosol]. D-serine transport via proton symport (EC 2.A.3.1.-), encoded by JT31_RS09735.
- L-Serine [extracellular space] + H+ [extracellular space] ⇌ L-Serine [cytosol] + H+ [cytosol]. SERt2 (EC 2.A.42.-.-), encoded by JT31_RS09735 or (JT31_RS16180 and JT31_RS14880 and JT31_RS09960).
- H2O [cytosol] + ATP [cytosol] + Ferrichrome [extracellular space] → ADP [cytosol] + Phosphate [cytosol] + H+ [cytosol] + Ferrichrome [cytosol]. ferrichrome transport via ABC system, encoded by JT31_RS04405 and JT31_RS08310 and JT31_RS07645 and JT31_RS08305 and JT31_RS08300 and JT31_RS04400.
- L-Aspartate [extracellular space] + H+ [extracellular space] ⇌ L-Aspartate [cytosol] + H+ [cytosol]. Aspartate-H+ symport, encoded by JT31_RS10590.
- L-Alanine [extracellular space] + H+ [extracellular space] ⇌ L-Alanine [cytosol] + H+ [cytosol]. L-alanine transport in via proton symport, encoded by JT31_RS08890.
- H2O [cytosol] + ATP [cytosol] + Gly-Cys [extracellular space] → ADP [cytosol] + Phosphate [cytosol] + H+ [cytosol] + Gly-Cys [cytosol]. Gly-Cys ABC transporters (EC 3.A.1.5.-), encoded by (JT31_RS07630 and JT31_RS22540 and JT31_RS20965) or (JT31_RS07620 and JT31_RS20955 and JT31_RS19405 and JT31_RS22530) or (JT31_RS07625 and JT31_RS20960 and JT31_RS22535) or (JT31_RS12575 and JT31_RS09465 and JT31_RS19670 and JT31_RS01465 and JT31_RS02740 and JT31_RS00760) or (JT31_RS04725 and JT31_RS07185 and JT31_RS07610 and JT31_RS20945 and JT31_RS22520).
- H+ [extracellular space] + Deoxyguanosine [extracellular space] ⇌ H+ [cytosol] + Deoxyguanosine [cytosol]. deoxyguanosine transport in via proton symport, encoded by JT31_RS20920.
- H+ [extracellular space] + XAN [extracellular space] ⇌ H+ [cytosol] + XAN [cytosol]. Xanthine ion-coupled transport (EC 2.A.40.-.-), encoded by JT31_RS12030.
- H2O [cytosol] + ATP [cytosol] + Gly-Gln [extracellular space] → ADP [cytosol] + Phosphate [cytosol] + H+ [cytosol] + Gly-Gln [cytosol]. oligopeptide-transporting ATPase (EC 3.6.3.23, 3.A.1.5.-), encoded by (JT31_RS07630 and JT31_RS22540 and JT31_RS20965) or (JT31_RS07620 and JT31_RS19405 and JT31_RS20955 and JT31_RS22530) or (JT31_RS07625 and JT31_RS20960 and JT31_RS22535) or (JT31_RS12575 and JT31_RS09465 and JT31_RS19670 and JT31_RS01465 and JT31_RS02740 and JT31_RS00760) or (JT31_RS04725 and JT31_RS07185 and JT31_RS07610 and JT31_RS20945 and JT31_RS22520).
- H+ [extracellular space] + Allantoin [extracellular space] ⇌ H+ [cytosol] + Allantoin [cytosol]. allantoin transport in via proton symport, encoded by JT31_RS07980 and JT31_RS20295 and JT31_RS22060 and JT31_RS17485.
- H+ [extracellular space] + Deoxyinosine [extracellular space] ⇌ H+ [cytosol] + Deoxyinosine [cytosol]. deoxyinosine transport in via proton symport, encoded by JT31_RS20920.
- H2O [cytosol] + ATP [cytosol] + 2 Citrate [extracellular space] + fe3 [extracellular space] → ADP [cytosol] + Phosphate [cytosol] + H+ [cytosol] + 2 Citrate [cytosol] + fe3 [cytosol]. iron (III) dicitrate transport via ABC system, encoded by JT31_RS21195 and JT31_RS19545.
- H2O [cytosol] + ATP [cytosol] + Vitamin B12r [extracellular space] → ADP [cytosol] + Phosphate [cytosol] + H+ [cytosol] + Vitamin B12r [cytosol]. ATP phosphohydrolase (vitamin B12-importing) (EC 3.6.3.33), encoded by JT31_RS03440 and JT31_RS08275 and JT31_RS03430.
- H+ [extracellular space] + D-Alanine [extracellular space] ⇌ H+ [cytosol] + D-Alanine [cytosol]. D-alanine transport via proton symport (EC 2.A.3.1.-), encoded by JT31_RS09735 or JT31_RS09735.
- H+ [extracellular space] + Cytosine [extracellular space] ⇌ H+ [cytosol] + Cytosine [cytosol]. cytosine transport in via proton symport, encoded by JT31_RS07980 and JT31_RS20295 and JT31_RS22060 and JT31_RS17485.
- H+ [extracellular space] + D-Galactonate [extracellular space] ⇌ H+ [cytosol] + D-Galactonate [cytosol]. D-galactonate transport via proton symport, reversible, encoded by JT31_RS15550 and JT31_RS12800.
- L-Malate [extracellular space] + Na+ [extracellular space] ⇌ L-Malate [cytosol] + Na+ [cytosol]. Na+/malate symporter, encoded by JT31_RS07680.
- H+ [extracellular space] + L-Malate [extracellular space] ⇌ H+ [cytosol] + L-Malate [cytosol]. Maltose permease MAL31 (EC 2.A.56.-.-), encoded by JT31_RS07680.
- H+ [extracellular space] + Thiamin [extracellular space] ⇌ H+ [cytosol] + Thiamin [cytosol]. Thiamine transporter, encoded by JT31_RS07980 and JT31_RS20295 and JT31_RS22060 and JT31_RS17485.
- H2O [cytosol] + ATP [cytosol] + Thyminose [extracellular space] → ADP [cytosol] + Phosphate [cytosol] + H+ [cytosol] + Thyminose [cytosol]. monosaccharide-transporting ATPase (EC 3.6.3.17), encoded by JT31_RS12170 and JT31_RS17305 and JT31_RS12185 and JT31_RS10560 and JT31_RS12180 and JT31_RS12175 and JT31_RS17680 and JT31_RS10550 and JT31_RS17675 and JT31_RS04675 and JT31_RS04665.
- Arsenate [cytosol] → Arsenate [extracellular space]. Arsenate transporter, encoded by JT31_RS22430.
- Phosphate [cytosol] + H+ [cytosol] → Phosphate [extracellular space] + H+ [extracellular space]. Inorganic phosphate transporter (EC 2.A.20.-.-), encoded by JT31_RS13220.
- L-Tryptophan [extracellular space] + H+ [extracellular space] ⇌ L-Tryptophan [cytosol] + H+ [cytosol]. L-tryptophan transport in via proton symport (EC 2.A.3.1.-), encoded by JT31_RS14660 or JT31_RS08460.
- H2O [cytosol] + ATP [cytosol] + Gly-Tyr [extracellular space] → ADP [cytosol] + Phosphate [cytosol] + H+ [cytosol] + Gly-Tyr [cytosol]. Gly-Try ABC transporters (EC 3.A.1.5.-), encoded by (JT31_RS07630 and JT31_RS22540 and JT31_RS20965) or (JT31_RS07620 and JT31_RS19405 and JT31_RS20955 and JT31_RS22530) or (JT31_RS07625 and JT31_RS20960 and JT31_RS22535) or (JT31_RS12575 and JT31_RS09465 and JT31_RS19670 and JT31_RS01465 and JT31_RS02740 and JT31_RS00760) or (JT31_RS04725 and JT31_RS07185 and JT31_RS07610 and JT31_RS20945 and JT31_RS22520).
- H+ [cytosol] + Na+ [extracellular space] ⇌ H+ [extracellular space] + Na+ [cytosol]. Proton sodium antiport, encoded by JT31_RS08855.
- H+ [extracellular space] + Myristic acid [extracellular space] ⇌ H+ [cytosol] + Myristic acid [cytosol]. Tetradecanoate transport via proton symport, encoded by JT31_RS18835.
- Co2+ [cytosol] ⇌ Co2+ [extracellular space]. cobalt transport in/out via permease (no H+), encoded by JT31_RS11295.
- H2O [cytosol] + ATP [cytosol] + L-Methionine S-oxide [extracellular space] → ADP [cytosol] + Phosphate [cytosol] + H+ [cytosol] + L-Methionine S-oxide [cytosol]. L-methionine S-oxide transport via ABC system, encoded by JT31_RS17990 and JT31_RS08085 and JT31_RS02570 and JT31_RS02565 and JT31_RS01170 and JT31_RS17750 and JT31_RS17760 and JT31_RS17980 and JT31_RS08090.
- Cl- [cytosol] ⇌ Cl- [extracellular space]. chlorideion transport out via diffusion, encoded by JT31_RS15880 and JT31_RS18410.
- 2-Oxoglutarate [extracellular space] + H+ [extracellular space] ⇌ 2-Oxoglutarate [cytosol] + H+ [cytosol]. Transport of a-ketoglutarate, extracellular (EC 2.A.1.6.-), encoded by JT31_RS07680 or JT31_RS16985.
- H2O [cytosol] + ATP [cytosol] + Ala-Leu [extracellular space] → ADP [cytosol] + Phosphate [cytosol] + H+ [cytosol] + Ala-Leu [cytosol]. oligopeptide-transporting ATPase (EC 3.6.3.23, 3.A.1.5.-), encoded by (JT31_RS07630 and JT31_RS22540 and JT31_RS20965) or (JT31_RS07620 and JT31_RS19405 and JT31_RS20955 and JT31_RS22530) or (JT31_RS22535 and JT31_RS20960 and JT31_RS07625) or (JT31_RS12575 and JT31_RS09465 and JT31_RS19670 and JT31_RS01465 and JT31_RS02740 and JT31_RS00760) or (JT31_RS04725 and JT31_RS07185 and JT31_RS07610 and JT31_RS20945 and JT31_RS22520).
- H2O [cytosol] + ATP [cytosol] + L-Cysteate [extracellular space] → ADP [cytosol] + Phosphate [cytosol] + H+ [cytosol] + L-Cysteate [cytosol]. cysteate transport via ABC system, encoded by JT31_RS04900 and JT31_RS04895 and JT31_RS04885.
- H2O [cytosol] + ATP [cytosol] + gly-asp-L [extracellular space] → ADP [cytosol] + Phosphate [cytosol] + H+ [cytosol] + gly-asp-L [cytosol]. oligopeptide-transporting ATPase (EC 3.6.3.23), encoded by (JT31_RS07630 and JT31_RS22540 and JT31_RS20965) or (JT31_RS07620 and JT31_RS19405 and JT31_RS20955 and JT31_RS22530) or (JT31_RS22535 and JT31_RS20960 and JT31_RS07625) or (JT31_RS12575 and JT31_RS09465 and JT31_RS19670 and JT31_RS01465 and JT31_RS02740 and JT31_RS00760) or (JT31_RS04725 and JT31_RS07185 and JT31_RS07610 and JT31_RS20945 and JT31_RS22520).
- H2O [cytosol] + ATP [cytosol] + Fe(III)dicitrate [extracellular space] → ADP [cytosol] + Phosphate [cytosol] + H+ [cytosol] + Fe(III)dicitrate [cytosol]. Fe(III)dicitrate-ABC transport (EC 3.6.3.34, 7.2.2.r), encoded by JT31_RS21195 and JT31_RS19545.
- H+ [extracellular space] + Nitrate [extracellular space] ⇌ H+ [cytosol] + Nitrate [cytosol]. nitrate transport in via proton symport, encoded by JT31_RS22400.
- H2O [cytosol] + ATP [cytosol] + MOPS [extracellular space] → ADP [cytosol] + Phosphate [cytosol] + H+ [cytosol] + MOPS [cytosol]. MOPS transport via ABC system, encoded by JT31_RS04900 and JT31_RS04895 and JT31_RS04885.
- H+ [extracellular space] + HYXN [extracellular space] ⇌ H+ [cytosol] + HYXN [cytosol]. Hypoxanthine ion-coupled transport, encoded by JT31_RS09180 and JT31_RS12720.
- H2O [cytosol] + ATP [cytosol] + gly-pro-L [extracellular space] → ADP [cytosol] + Phosphate [cytosol] + H+ [cytosol] + gly-pro-L [cytosol]. Dipeptide transport via ABC system (gly-pro-L) (EC 3.A.1.5.-), encoded by (JT31_RS07630 and JT31_RS22540 and JT31_RS20965) or (JT31_RS07620 and JT31_RS20955 and JT31_RS19405 and JT31_RS22530) or (JT31_RS22535 and JT31_RS20960 and JT31_RS07625) or (JT31_RS12575 and JT31_RS09465 and JT31_RS19670 and JT31_RS01465 and JT31_RS02740 and JT31_RS00760) or (JT31_RS04725 and JT31_RS07185 and JT31_RS07610 and JT31_RS20945 and JT31_RS22520).
- Sulfate [extracellular space] + H+ [extracellular space] ⇌ Sulfate [cytosol] + H+ [cytosol]. sulfate transport in via proton symport (EC 2.A.53.-.-), encoded by JT31_RS21600.
- H2O [cytosol] + ATP [cytosol] + D-Ribose [cytosol] → ADP [cytosol] + Phosphate [cytosol] + H+ [cytosol] + D-Ribose [extracellular space]. D-ribose transport out via ABC system (EC 3.A.1.2.-), encoded by JT31_RS12170 and JT31_RS17305 and JT31_RS12185 and JT31_RS10560 and JT31_RS12180 and JT31_RS12175 and JT31_RS17680 and JT31_RS10550 and JT31_RS17675 and JT31_RS04675 and JT31_RS04665.
- H2O [cytosol] + ATP [cytosol] + Gly-Leu [extracellular space] → ADP [cytosol] + Phosphate [cytosol] + H+ [cytosol] + Gly-Leu [cytosol]. Gly-Leu ABC transporters (EC 3.A.1.5.-), encoded by (JT31_RS07630 and JT31_RS22540 and JT31_RS20965) or (JT31_RS07620 and JT31_RS20955 and JT31_RS19405 and JT31_RS22530) or (JT31_RS22535 and JT31_RS20960 and JT31_RS07625) or (JT31_RS12575 and JT31_RS09465 and JT31_RS19670 and JT31_RS01465 and JT31_RS02740 and JT31_RS00760) or (JT31_RS04725 and JT31_RS07185 and JT31_RS07610 and JT31_RS20945 and JT31_RS22520).
- H+ [extracellular space] + L-Tyrosine [extracellular space] ⇌ H+ [cytosol] + L-Tyrosine [cytosol]. TYRt6 (EC 2.A.3.1.-), encoded by JT31_RS08460 or (JT31_RS00965 and JT31_RS13380).
- H2O [cytosol] + ATP [cytosol] + Mn2+ [extracellular space] → ADP [cytosol] + Phosphate [cytosol] + Mn2+ [cytosol] + H+ [cytosol]. ABC-type manganese permease complex (EC 3.6.3.35, 3.A.1.15.-, 7.2.2.c), encoded by JT31_RS10360 and JT31_RS10365 and JT31_RS10370 and JT31_RS10355.
- O2 [extracellular space] ⇌ O2 [cytosol]. O2 transport via diffusion, no gene assigned.
- H2O [cytosol] + ATP [cytosol] + Vitamin B12 [extracellular space] → ADP [cytosol] + Phosphate [cytosol] + H+ [cytosol] + Vitamin B12 [cytosol]. Vitamin ABC transport, encoded by JT31_RS03440 and JT31_RS08275 and JT31_RS03430.
- H+ [extracellular space] + Choline [extracellular space] ⇌ H+ [cytosol] + Choline [cytosol]. choline transport via proton symport, encoded by JT31_RS00925.
- H2O [cytosol] + ATP [cytosol] + gly-glu-L [extracellular space] → ADP [cytosol] + Phosphate [cytosol] + H+ [cytosol] + gly-glu-L [cytosol]. Dipeptide transport via ABC system (gly-glu), encoded by (JT31_RS07630 and JT31_RS22540 and JT31_RS20965) or (JT31_RS07620 and JT31_RS20955 and JT31_RS19405 and JT31_RS22530) or (JT31_RS07625 and JT31_RS20960 and JT31_RS22535) or (JT31_RS12575 and JT31_RS09465 and JT31_RS19670 and JT31_RS01465 and JT31_RS02740 and JT31_RS00760) or (JT31_RS04725 and JT31_RS07185 and JT31_RS07610 and JT31_RS20945 and JT31_RS22520).
- H+ [extracellular space] + L-Valine [extracellular space] ⇌ H+ [cytosol] + L-Valine [cytosol]. L-valine transport in via proton symport, encoded by JT31_RS07430.
- H2O [cytosol] + ATP [cytosol] + Ala-Gln [extracellular space] → ADP [cytosol] + Phosphate [cytosol] + H+ [cytosol] + Ala-Gln [cytosol]. oligopeptide-transporting ATPase (EC 3.6.3.23, 3.A.1.5.-), encoded by (JT31_RS07630 and JT31_RS22540 and JT31_RS20965) or (JT31_RS07620 and JT31_RS19405 and JT31_RS20955 and JT31_RS22530) or (JT31_RS07625 and JT31_RS20960 and JT31_RS22535) or (JT31_RS12575 and JT31_RS09465 and JT31_RS19670 and JT31_RS01465 and JT31_RS02740 and JT31_RS00760) or (JT31_RS04725 and JT31_RS07185 and JT31_RS07610 and JT31_RS20945 and JT31_RS22520).
- H+ [extracellular space] + Uracil [extracellular space] ⇌ H+ [cytosol] + Uracil [cytosol]. Uracil permease (EC 2.A.40.-.-), encoded by (JT31_RS07980 and JT31_RS20295 and JT31_RS22060 and JT31_RS17485) or JT31_RS17625.
- H2O [cytosol] + ATP [cytosol] + met-L-ala-L [extracellular space] → ADP [cytosol] + Phosphate [cytosol] + H+ [cytosol] + met-L-ala-L [cytosol]. Dipeptide transport via ABC system (met-ala) (EC 3.A.1.5.-), encoded by (JT31_RS07630 and JT31_RS22540 and JT31_RS20965) or (JT31_RS07620 and JT31_RS20955 and JT31_RS19405 and JT31_RS22530) or (JT31_RS07625 and JT31_RS20960 and JT31_RS22535) or (JT31_RS12575 and JT31_RS09465 and JT31_RS19670 and JT31_RS01465 and JT31_RS02740 and JT31_RS00760) or (JT31_RS04725 and JT31_RS07185 and JT31_RS07610 and JT31_RS20945 and JT31_RS22520).
- H2O [cytosol] + ATP [cytosol] + gly-asn-L [extracellular space] → ADP [cytosol] + Phosphate [cytosol] + H+ [cytosol] + gly-asn-L [cytosol]. Dipeptide transport via ABC system (gly-asn) (EC 3.A.1.5.-), encoded by (JT31_RS07630 and JT31_RS22540 and JT31_RS20965) or (JT31_RS07620 and JT31_RS19405 and JT31_RS20955 and JT31_RS22530) or (JT31_RS07625 and JT31_RS20960 and JT31_RS22535) or (JT31_RS12575 and JT31_RS09465 and JT31_RS19670 and JT31_RS01465 and JT31_RS02740 and JT31_RS00760) or (JT31_RS04725 and JT31_RS07185 and JT31_RS07610 and JT31_RS20945 and JT31_RS22520).
- H+ [extracellular space] + ocdca [extracellular space] ⇌ H+ [cytosol] + ocdca [cytosol]. Octadecanoate transport via proton symport, encoded by JT31_RS18835.
- H2O [cytosol] + ATP [cytosol] + Ala-His [extracellular space] → ADP [cytosol] + Phosphate [cytosol] + H+ [cytosol] + Ala-His [cytosol]. oligopeptide-transporting ATPase (EC 3.6.3.23, 3.A.1.5.-), encoded by (JT31_RS07630 and JT31_RS22540 and JT31_RS20965) or (JT31_RS07620 and JT31_RS20955 and JT31_RS19405 and JT31_RS22530) or (JT31_RS22535 and JT31_RS20960 and JT31_RS07625) or (JT31_RS12575 and JT31_RS09465 and JT31_RS19670 and JT31_RS01465 and JT31_RS02740 and JT31_RS00760) or (JT31_RS04725 and JT31_RS07185 and JT31_RS07610 and JT31_RS20945 and JT31_RS22520).
- L-Phenylalanine [extracellular space] + H+ [extracellular space] ⇌ L-Phenylalanine [cytosol] + H+ [cytosol]. PHEt6 (EC 2.A.3.1.-), encoded by JT31_RS08460 and JT31_RS07605.
- CO2 [extracellular space] ⇌ CO2 [cytosol]. CO2 transporter via diffusion, no gene assigned.
- 4-Hydroxy-benzylalcohol [cytosol] → 4-Hydroxy-benzylalcohol [extracellular space]. transport of 4-hydroxybenzyl alcohol [extraorganism-cytosol](passive), no gene assigned.
- H2O [cytosol] + ATP [cytosol] + Cu2+ [extracellular space] → ADP [cytosol] + Phosphate [cytosol] + Cu2+ [cytosol] + H+ [cytosol]. Copper transport via ABC system, encoded by JT31_RS13310 and JT31_RS17915.
- H2O [cytosol] + ATP [cytosol] + Cu2+ [cytosol] → ADP [cytosol] + Phosphate [cytosol] + Cu2+ [extracellular space] + H+ [cytosol]. Copper-transporting ATPase (EC 3.6.3.-, 3.6.3.4, 3.A.3.-.-), encoded by JT31_RS13310 and JT31_RS17915.
- H2O [cytosol] + ATP [cytosol] + Mg [extracellular space] → ADP [cytosol] + Phosphate [cytosol] + H+ [cytosol] + Mg [cytosol]. Mg2+-importing ATPase (EC 3.6.3.2, 7.2.2.m), no gene assigned.
- Mg [cytosol] ⇌ Mg [extracellular space]. magnesium transport in/out via permease (no H+) (EC 1.A.35.-.-), encoded by JT31_RS11295.
- L-Proline [cytosol] ⇌ L-Proline [extracellular space]. EX_pro_L_e, encoded by JT31_RS09460 and JT31_RS08875.
- H+ [extracellular space] + L-Proline [extracellular space] ⇌ H+ [cytosol] + L-Proline [cytosol]. L-proline transport in via proton symport, encoded by JT31_RS09460 and JT31_RS08875.